One subsystem of Automatically generated model for Zebrafish-Muscle-dko - Zebrafish-Muscle-dko (SimonLammmm/ad-pd-retinoid), a genome-scale metabolic model of an organism or community that the file does not name: 3 reactions.
The model file names no subsystems; reactions are grouped by the subsystem or pathway that their identifiers have in BiGG, VMH, KEGG or MetaCyc, so a group may be only a fragment of its pathway.

1. Transport water, golgi
   H2O [cytoplasm] <=> H2O [Golgi apparatus lumen]

2. phosphatidylcholine scramblase
   Phosphatidylcholine [cytoplasm] <=> Phosphatidylcholine [Golgi apparatus lumen]

3. phosphatidylethanolamine scramblase
   Phosphatidylethanolamine [cytoplasm] <=> Phosphatidylethanolamine [Golgi apparatus lumen]

Subsystem: Transport, Golgi Apparatus